# Metabolic pathways - Gambusia affinis (western mosquitofish) (part 10 of 14)
KEGG pathway gaf01100
Organism: Gambusia affinis (western mosquitofish) (Eukaryotes > Animals > Fishes > other Teleostei)
Derived from the reference map by orthology, which does not show that the pathway is active here.

Further reactions:
  3,4-Dihydroxyphenylacetaldehyde <=> 3,4-Dihydroxyphenylacetate. 3,4-Dihydroxyphenylacetaldehyde + NADP+ + H2O <=> 3,4-Dihydroxyphenylacetate + NADPH + H+ (R03302, EC 1.2.1.5). Catalysed by aldehyde dehydrogenase (NAD(P)+): aldh3b1, aldh3b4.
  L-Formylkynurenine <=> Formylanthranilate. L-Formylkynurenine + H2O <=> Formylanthranilate + L-Alanine (R03936, EC 3.7.1.3). Catalysed by kynureninase: kynu.
  Formylanthranilate <=> Anthranilate. Formylanthranilate + H2O <=> Formate + Anthranilate (R00988, EC 3.5.1.9). Catalysed by arylformamidase: afmid.
  Anthranilate <=> L-Kynurenine. L-Kynurenine + H2O <=> Anthranilate + L-Alanine (R00987, EC 3.7.1.3). Catalysed by kynureninase: kynu.
  L-Kynurenine <=> 4-(2-Aminophenyl)-2,4-dioxobutanoate. L-Kynurenine + 2-Oxoglutarate <=> 4-(2-Aminophenyl)-2,4-dioxobutanoate + L-Glutamate (R01956, EC 2.6.1.7). Catalysed by kynurenine---oxoglutarate transaminase / cysteine-S-conjugate beta-lyase / glutamine---phenylpyruvate transaminase: 122838168, kyat1; kynurenine/2-aminoadipate aminotransferase: aadat.
  3-Hydroxyanthranilate <=> Cinnavalininate. 2 3-Hydroxyanthranilate + 4 Oxygen <=> Cinnavalininate + 2 Superoxide + 2 Hydrogen peroxide + 2 H+ (R02670, EC 1.11.1.6). Catalysed by catalase: cat.
  Nicotinate D-ribonucleotide <=> Nicotinate. Nicotinate D-ribonucleotide + Diphosphate + ADP + Orthophosphate <=> Nicotinate + 5-Phospho-alpha-D-ribose 1-diphosphate + ATP + H2O + H+ (R01724, EC 6.3.4.21). Catalysed by nicotinate phosphoribosyltransferase: naprt (122838257).
  1-Methylnicotinamide <=> N1-Methyl-4-pyridone-5-carboxamide. 1-Methylnicotinamide + Oxygen + H2O <=> N1-Methyl-4-pyridone-5-carboxamide + Hydrogen peroxide + H+ (R04085, EC 1.2.3.1). Catalysed by aldehyde oxidase: aox6.
  1-Methylnicotinamide <=> N1-Methyl-2-pyridone-5-carboxamide. 1-Methylnicotinamide + Oxygen + H2O <=> N1-Methyl-2-pyridone-5-carboxamide + Hydrogen peroxide + H+ (R08408, EC 1.2.3.1). Catalysed by aldehyde oxidase: aox6.
  Nicotinate D-ribonucleotide <=> Deamino-NAD+. Deamino-NAD+ + H2O <=> AMP + Nicotinate D-ribonucleotide (R03004, EC 3.6.1.22, 3.6.1.9). Catalysed by ectonucleotide pyrophosphatase/phosphodiesterase family member 1/3: enpp1, 122844132; NAD+ diphosphatase: nudt13 (122822904), nudt12 (122828532).
  Nicotinate D-ribonucleotide <=> Nicotinate D-ribonucleoside. Nicotinate D-ribonucleotide + H2O <=> Nicotinate D-ribonucleoside + Orthophosphate (R03346, EC 3.1.3.5). Catalysed by 5'-nucleotidase: 122823749, 122825441, nt5c2b, 122835190, nt5c2a, nt5c1aa, 122846552, nt5c2l1; 5'-nucleotidase: nt5e.
  Nicotinate D-ribonucleoside <=> Nicotinate. Nicotinate D-ribonucleoside + Orthophosphate <=> Nicotinate + alpha-D-Ribose 1-phosphate + H+ (R02295, EC 2.4.2.1). Catalysed by purine-nucleoside phosphorylase: pnp5a, pnp4b, pnp4a, pnp6, 122840934.
  Nicotinate D-ribonucleotide <=> Nicotinate D-ribonucleoside. Nicotinate D-ribonucleotide + ADP <=> Nicotinate D-ribonucleoside + ATP (R03347, EC 2.7.1.173). Catalysed by nicotinamide/nicotinate riboside kinase: 122827493, mibp (122838617), 122840974, mibp2 (122841567).
  NAD+ <=> Nicotinamide. NAD+ + H2O <=> Nicotinamide + ADP-ribose (R00102, EC 3.2.2.6). Catalysed by ADP-ribosyl cyclase 1: 122823991, 122823992; NAD(+) hydrolase SARM1: sarm1 (122833158).
  NAD+ <=> NADP+. ATP + NAD+ <=> ADP + NADP+ (R00104, EC 2.7.1.23). Catalysed by NAD+ kinase: nadka (122831049), nadkb (122841835), nadk2 (122847258).
  NAD+ <=> Nicotinamide. NAD+ + Histone N6-acetyl-L-lysine + H2O <=> Nicotinamide + Histone-L-lysine + O-Acetyl-ADP-ribose + H+ (R10633, EC 2.3.1.286). Catalysed by NAD-dependent protein deacetylase sirtuin 1: sirt1 (122842255); NAD-dependent protein deacetylase sirtuin 2: sirt2 (122832242); NAD-dependent protein deacetylase sirtuin 3: sirt3 (122824620), si:dkey-103i16.6 (122835474); NAD-dependent protein deacetylase/lipoamidase sirtuin 4: sirt4 (122833542); NAD-dependent protein deacetylase sirtuin 5: 122838018, 122841233; NAD-dependent protein deacetylase sirtuin 6: sirt6 (122841855).
  NAD+ <=> Nicotinamide. NAD+ + Protein N6-acetyl-L-lysine + H2O <=> Nicotinamide + Protein lysine + O-Acetyl-ADP-ribose + H+ (R10634, EC 2.3.1.286). Catalysed by NAD-dependent protein deacetylase sirtuin 1: sirt1; NAD-dependent protein deacetylase sirtuin 2: sirt2; NAD-dependent protein deacetylase sirtuin 3: sirt3, si:dkey-103i16.6; NAD-dependent protein deacetylase/lipoamidase sirtuin 4: sirt4; NAD-dependent protein deacetylase sirtuin 5: 122838018, 122841233; NAD-dependent protein deacetylase sirtuin 6: sirt6.
  NAD+ <=> NADP+. NADPH + NAD+ + H+ <=> NADP+ + NADH + H+ (R13176, EC 7.1.1.1). Catalysed by proton-translocating NAD(P)+ transhydrogenase: 122841522, nnt (122846918).
  dGDP <=> dGTP. dGTP + Pyruvate <=> dGDP + Phosphoenolpyruvate (R01858, EC 2.7.1.40). Catalysed by pyruvate kinase: pkma, pklr, pkmb.
  dGDP <=> dGMP. ATP + dGMP <=> ADP + dGDP (R02090, EC 2.7.4.8). Catalysed by guanylate kinase: guk1b, guk1a.
  dCDP <=> dCMP. ATP + dCMP <=> ADP + dCDP (R01665, EC 2.7.4.14). Catalysed by UMP-CMP kinase: cmpk1; UMP-CMP kinase 2, mitochondrial: cmpk2.
  dCDP <=> dCMP. dCDP + H2O <=> dCMP + Orthophosphate (R01667, EC 3.6.1.12). Catalysed by dCTP diphosphatase: dctpp1.
  Links Enzyme N6-(lipoyl)lysine + 4-Methyl-2-oxopentanoate and [Dihydrolipoyllysine-residue (2-methylpropanoyl)transferase] S-(3-methylbutanoyl)dihydrolipoyllysine. 4-Methyl-2-oxopentanoate + Enzyme N6-(lipoyl)lysine <=> [Dihydrolipoyllysine-residue (2-methylpropanoyl)transferase] S-(3-methylbutanoyl)dihydrolipoyllysine + CO2 (R01702, EC 1.2.4.4). Catalysed by 2-oxoisovalerate dehydrogenase E1 component subunit alpha: bckdha; 2-oxoisovalerate dehydrogenase E1 component subunit beta: bckdhb.
  L-Arginine <=> N(omega)-Hydroxyarginine. L-Arginine + Oxygen + NADPH + H+ <=> N(omega)-Hydroxyarginine + NADP+ + H2O (R00558, EC 1.14.13.39). Catalysed by nitric-oxide synthase, brain: nos1 (122827934).
  N(omega)-Hydroxyarginine <=> Nitric oxide. NADPH + 2 N(omega)-Hydroxyarginine + 2 Oxygen + H+ <=> NADP+ + 2 Nitric oxide + 2 L-Citrulline + 2 H2O (R00111, EC 1.14.13.39). Catalysed by nitric-oxide synthase, brain: nos1.
  4-Guanidinobutanoate <=> 4-Aminobutanoate. L-Arginine + 4-Aminobutanoate <=> L-Ornithine + 4-Guanidinobutanoate (R01989, EC 2.1.4.1). Catalysed by glycine amidinotransferase: gatm.
  4-Aminobutanoate <=> Homocarnosine. Homocarnosine + H2O <=> 4-Aminobutanoate + L-Histidine (R01992, EC 3.4.13.18). Catalysed by cytosolic nonspecific dipeptidase: cndp2.
  4-Guanidinobutanoate <=> 4-Aminobutanoate. 4-Guanidinobutanoate + H2O <=> 4-Aminobutanoate + Urea (R01990, EC 3.5.3.7). Catalysed by taurocyamine/4-guanidinobutanoate/3-guanidinopropanoate hydrolase: agmat (122833948).
  D-Arginine <=> 5-Guanidino-2-oxopentanoate. D-Arginine + H2O + Oxygen <=> 5-Guanidino-2-oxopentanoate + Ammonia + Hydrogen peroxide (R02923, EC 1.4.3.3). Catalysed by D-amino-acid oxidase: 122828275.
  L-Citrulline <=> L-Arginine. 2 L-Arginine + 4 Oxygen + 3 NADPH + 3 H+ <=> 2 Nitric oxide + 2 L-Citrulline + 3 NADP+ + 4 H2O (R00557, EC 1.14.13.39). Catalysed by nitric-oxide synthase, brain: nos1.
  Pyridoxal phosphate <=> Pyridoxamine phosphate. Pyridoxamine phosphate + H2O + Oxygen <=> Pyridoxal phosphate + Ammonia + Hydrogen peroxide (R00277, EC 1.4.3.5). Catalysed by pyridoxamine 5'-phosphate oxidase: pnpo.
  Pyridoxamine phosphate <=> Pyridoxamine. ATP + Pyridoxamine <=> ADP + Pyridoxamine phosphate (R02493, EC 2.7.1.35). Catalysed by pyridoxine kinase: 122839947, 122842625.
  Pyridoxamine phosphate <=> Pyridoxamine. Pyridoxamine + Orthophosphate <=> Pyridoxamine phosphate + H2O (R02494, EC 3.1.3.74). Catalysed by pyridoxal phosphatase: 122827343; pyridoxal phosphate phosphatase PHOSPHO2: phospho2.
  D-Gluconic acid <=> D-Glucono-1,5-lactone. D-Glucono-1,5-lactone + H2O <=> D-Gluconic acid (R01519, EC 3.1.1.17). Catalysed by gluconolactonase: rgn.
  D-Gluconic acid <=> 6-Phospho-D-gluconate. ATP + D-Gluconic acid <=> ADP + 6-Phospho-D-gluconate (R01737, EC 2.7.1.12). Catalysed by gluconokinase: 122828672.
  Tryptamine <=> Indole-3-acetaldehyde. Tryptamine + H2O + Oxygen <=> Indole-3-acetaldehyde + Ammonia + Hydrogen peroxide (R02173, EC 1.4.3.22, 1.4.3.4). Catalysed by monoamine oxidase: maoa, si:ch211-127i16.2; diamine oxidase: aoc1 (122824085).
  Pregnenolone <=> 3beta-Hydroxypregn-5-en-20-one sulfate. Pregnenolone + 3'-Phosphoadenylyl sulfate <=> 3beta-Hydroxypregn-5-en-20-one sulfate + Adenosine 3',5'-bisphosphate (R08978, EC 2.8.2.2). Catalysed by alcohol sulfotransferase: sult2st2, sult2st3, 122831533.
  17alpha-Hydroxyprogesterone <=> Androstenedione. 17alpha-Hydroxyprogesterone + [Reduced NADPH---hemoprotein reductase] + Oxygen <=> Androstenedione + Acetate + [Oxidized NADPH---hemoprotein reductase] + H2O (R08518, EC 1.14.14.32). Catalysed by steroid 17alpha-monooxygenase / 17alpha-hydroxyprogesterone deacetylase: 122820816, cyp17a1.
  Androstenedione <=> 11beta-Hydroxyandrost-4-ene-3,17-dione. 2 Reduced adrenal ferredoxin + Androstenedione + Oxygen + 2 H+ <=> 11beta-Hydroxyandrost-4-ene-3,17-dione + 2 Oxidized adrenal ferredoxin + H2O (R02725, EC 1.14.15.4). Catalysed by steroid 11beta-monooxygenase: 122830567.
  11beta-Hydroxyandrost-4-ene-3,17-dione <=> Adrenosterone. 11beta-Hydroxyandrost-4-ene-3,17-dione + NADP+ <=> Adrenosterone + NADPH + H+ (R04758, EC 1.1.1.146). Catalysed by corticosteroid 11-beta-dehydrogenase isozyme 1: hsd11b1la.
  Androstenedione <=> 5alpha-Androstane-3,17-dione. 5alpha-Androstane-3,17-dione + NADP+ <=> Androstenedione + NADPH + H+ (R10242, EC 1.3.1.22). Catalysed by 3-oxo-5-alpha-steroid 4-dehydrogenase 1: srd5a1; 3-oxo-5-alpha-steroid 4-dehydrogenase 2: 122828959, srd5a2b; 3-oxo-5-alpha-steroid 4-dehydrogenase 3 / polyprenol reductase: srd5a3.
  5alpha-Androstane-3,17-dione <=> Dihydrotestosterone. 5alpha-Androstane-3,17-dione + NADPH + H+ <=> Dihydrotestosterone + NADP+ (R13220, EC 1.1.1.64). Catalysed by testosterone 17beta-dehydrogenase (NADP+): hsd17b3.
  Androsterone <=> 5alpha-Androstane-3,17-dione. Androsterone + NAD+ <=> 5alpha-Androstane-3,17-dione + NADH + H+ (R02476, EC 1.1.1.-). Catalysed by 11-cis-retinol dehydrogenase / 3alpha-hydroxysteroid dehydrogenase: rdh5.
  Androsterone <=> Androsterone glucuronide. Androsterone + UDP-glucuronate <=> Androsterone glucuronide + UDP (R02478, EC 2.4.1.17). Catalysed by glucuronosyltransferase: 122819230, 122820200, 122820244, 122820248, 122820249, 122822693, 122828512, 122828513, 122828514, 122828692, 122828693, 122828695, 122828696, 122835323, 122839567, 122839568, 122840734, 122844497, 122844498, 122844500, 122844520, 122844659, 122844675, 122844679.
  Progesterone <=> 5beta-Pregnane-3,20-dione. 5beta-Pregnane-3,20-dione + Acceptor <=> Progesterone + Reduced acceptor (R02215, EC 1.3.99.6). Catalysed by 3-oxo-5-beta-steroid 4-dehydrogenase: 122826458, 122835658.
  Progesterone <=> 11beta-Hydroxyprogesterone. Progesterone + 2 Reduced ferredoxin + Oxygen + 2 H+ <=> 11beta-Hydroxyprogesterone + 2 Oxidized ferredoxin + H2O (R02218, EC 1.14.15.4). Catalysed by steroid 11beta-monooxygenase: 122830567.
  11beta-Hydroxyprogesterone <=> Corticosterone. 11beta-Hydroxyprogesterone + [Reduced NADPH---hemoprotein reductase] + Oxygen <=> Corticosterone + [Oxidized NADPH---hemoprotein reductase] + H2O (R03849, EC 1.14.14.16). Catalysed by steroid 21-monooxygenase: cyp21a2.
  Progesterone <=> 5beta-Pregnane-3,20-dione. Progesterone + NADPH + H+ <=> 5beta-Pregnane-3,20-dione + NADP+ (R02219, EC 1.3.1.3). Catalysed by 3-oxo-5-beta-steroid 4-dehydrogenase: 122826458, 122835658.
  Dehydroepiandrosterone <=> Dehydroepiandrosterone sulfate. 3'-Phosphoadenylyl sulfate + Dehydroepiandrosterone <=> Adenosine 3',5'-bisphosphate + Dehydroepiandrosterone sulfate (R03405, EC 2.8.2.2). Catalysed by alcohol sulfotransferase: sult2st2, sult2st3, 122831533.
  Estrone <=> Estradiol-17beta. Estradiol-17beta + NAD+ <=> Estrone + NADH + H+ (R02352, EC 1.1.1.62). Catalysed by 17beta-estradiol 17-dehydrogenase: hsd17b1 (122822559); 17beta-estradiol 17-dehydrogenase / very-long-chain 3-oxoacyl-CoA reductase: hsd17b12b (122825317), hsd17b12a (122835863), 122845150, 122845151; 17beta-estradiol 17-dehydrogenase / 3alpha(17beta)-hydroxysteroid dehydrogenase (NAD+) / 3-oxoacyl-[acyl-carrier protein] reductase alpha subunit: 122843209, 122844001; 17beta-estradiol 17-dehydrogenase / 3beta-hydroxysteroid 3-dehydrogenase: hsd17b7, 122840633.
  Estradiol-17beta <=> 19-Oxotestosterone. 19-Oxotestosterone + Oxygen + [Reduced NADPH---hemoprotein reductase] <=> Estradiol-17beta + Formate + [Oxidized NADPH---hemoprotein reductase] + H2O (R03087, EC 1.14.14.14). Catalysed by aromatase: cyp19a1b, cyp19a1a.
  19-Oxotestosterone <=> 19-Hydroxytestosterone. 19-Hydroxytestosterone + [Reduced NADPH---hemoprotein reductase] + Oxygen <=> 19-Oxotestosterone + [Oxidized NADPH---hemoprotein reductase] + 2 H2O (R04761, EC 1.14.14.14). Catalysed by aromatase: cyp19a1b, cyp19a1a.
  19-Hydroxytestosterone <=> Testosterone. Testosterone + [Reduced NADPH---hemoprotein reductase] + Oxygen <=> 19-Hydroxytestosterone + [Oxidized NADPH---hemoprotein reductase] + H2O (R02501, EC 1.14.14.14). Catalysed by aromatase: cyp19a1b, cyp19a1a.
  Testosterone <=> Androstenediol. Testosterone + H+ + NADH <=> Androstenediol + NAD+ (R02499, EC 1.1.1.145, 5.3.3.1). Catalysed by 3beta-hydroxy-Delta5-steroid dehydrogenase / steroid Delta-isomerase: hsd3b1.
  Estriol <=> 16alpha-Hydroxyestrone. Estriol + NAD+ <=> 16alpha-Hydroxyestrone + NADH + H+ (R04681, EC 1.1.1.62). Catalysed by 17beta-estradiol 17-dehydrogenase: hsd17b1; 17beta-estradiol 17-dehydrogenase / very-long-chain 3-oxoacyl-CoA reductase: hsd17b12b, hsd17b12a, 122845150, 122845151; 17beta-estradiol 17-dehydrogenase / 3alpha(17beta)-hydroxysteroid dehydrogenase (NAD+) / 3-oxoacyl-[acyl-carrier protein] reductase alpha subunit: 122843209, 122844001; 17beta-estradiol 17-dehydrogenase / 3beta-hydroxysteroid 3-dehydrogenase: hsd17b7, 122840633.
  Estriol <=> 16alpha-Hydroxyestrone. Estriol + NADP+ <=> 16alpha-Hydroxyestrone + NADPH + H+ (R04682, EC 1.1.1.62). Catalysed by 17beta-estradiol 17-dehydrogenase: hsd17b1; 17beta-estradiol 17-dehydrogenase / very-long-chain 3-oxoacyl-CoA reductase: hsd17b12b, hsd17b12a, 122845150, 122845151; 17beta-estradiol 17-dehydrogenase / 3alpha(17beta)-hydroxysteroid dehydrogenase (NAD+) / 3-oxoacyl-[acyl-carrier protein] reductase alpha subunit: 122843209, 122844001; 17beta-estradiol 17-dehydrogenase / 3beta-hydroxysteroid 3-dehydrogenase: hsd17b7, 122840633.
  Estrone <=> Estradiol-17beta. Estradiol-17beta + NADP+ <=> Estrone + NADPH + H+ (R02353, EC 1.1.1.62). Catalysed by 17beta-estradiol 17-dehydrogenase: hsd17b1; 17beta-estradiol 17-dehydrogenase / very-long-chain 3-oxoacyl-CoA reductase: hsd17b12b, hsd17b12a, 122845150, 122845151; 17beta-estradiol 17-dehydrogenase / 3alpha(17beta)-hydroxysteroid dehydrogenase (NAD+) / 3-oxoacyl-[acyl-carrier protein] reductase alpha subunit: 122843209, 122844001; 17beta-estradiol 17-dehydrogenase / 3beta-hydroxysteroid 3-dehydrogenase: hsd17b7, 122840633.
  Estrone <=> 16alpha-Hydroxyestrone. Estrone + H+ + Oxygen + NADPH <=> 16alpha-Hydroxyestrone + NADP+ + H2O (R02356, EC 1.14.14.1). Catalysed by cytochrome P450 family 3 subfamily A: 122829005, 122829006, 122829007, 122842051, 122842281, 122842285.
  Thymine <=> Thymidine. Thymidine + Orthophosphate <=> Thymine + 2-Deoxy-D-ribose 1-phosphate (R01570, EC 2.4.2.4). Catalysed by thymidine phosphorylase: 122826530.
  Thymidine <=> dTMP. ATP + Thymidine <=> ADP + dTMP (R01567, EC 2.7.1.21). Catalysed by thymidine kinase: tk1 (122829589), tk2 (122842695).
  dTMP <=> dTDP. dTDP + H2O <=> dTMP + Orthophosphate (R02092, EC 3.6.1.5). Catalysed by apyrase: entpd1, entpd3.
  dTDP <=> dTTP. dTTP + H2O <=> dTDP + Orthophosphate (R02095, EC 3.6.1.5). Catalysed by apyrase: entpd1, entpd3.
  dTTP <=> dTMP. dTTP + H2O <=> dTMP + Diphosphate (R11323, EC 3.6.1.9, 3.6.1.-). Catalysed by ectonucleotide pyrophosphatase/phosphodiesterase family member 1/3: enpp1, 122844132; putative bifunctional nucleoside triphosphate pyrophosphatase / methyltransferase: asmtl.
  Thymidine <=> dTMP. dTMP + H2O <=> Thymidine + Orthophosphate (R01569, EC 3.1.3.5, 3.1.3.89). Catalysed by 5'-nucleotidase: 122823749, 122825441, nt5c2b, 122835190, nt5c2a, nt5c1aa, 122846552, nt5c2l1; 5'-deoxynucleotidase: hddc2; 5'-nucleotidase: nt5e.
  iGb4-Cer + UDP-N-acetyl-D-galactosamine <=> (Gal)2 (GalNAc)2 (Glc)1 (Cer)1. UDP-N-acetyl-D-galactosamine + iGb4-Cer <=> UDP + G02977 (R11322, EC 2.4.1.88). Catalysed by globoside alpha-N-acetylgalactosaminyltransferase: 122821863, 122834415, 122842601.
  Thomsen-Friedenreich antigen <=> Sialyl T antigen. CMP-N-acetylneuraminate + Thomsen-Friedenreich antigen <=> CMP + Sialyl T antigen (R05913, EC 2.4.3.4). Catalysed by beta-galactoside alpha-2,3-sialyltransferase (sialyltransferase 4A): 122843348; beta-galactoside alpha-2,3-sialyltransferase (sialyltransferase 4B): st3gal2 (122836133).
  Sialyl T antigen <=> (Gal)1 (GalNAc)1 (Neu5Ac)2 (Ser/Thr)1. CMP-N-acetylneuraminate + Sialyl T antigen <=> CMP + G00027 (R05914, EC 2.4.3.3, 2.4.3.7). Catalysed by N-acetylgalactosaminide alpha-2,6-sialyltransferase (sialyltransferase 7C): st6galnac3 (122840894); N-acetylgalactosaminide alpha-2,6-sialyltransferase (sialyltransferase 7D): st6galnac4 (122846780); alpha-N-acetylgalactosaminide alpha-2,6-sialyltransferase (sialyltransferase 7A): 122823307, 122823308, 122823388; alpha-N-acetylgalactosaminide alpha-2,6-sialyltransferase (sialyltransferase 7B): st6galnac (122823339).
  (GalNAc)1 (GlcNAc)1 (Ser/Thr)1 <=> (Gal)1 (GalNAc)1 (GlcNAc)1 (Ser/Thr)1. UDP-D-galactose + G00031 <=> UDP + G00032 (R07628, EC 2.4.1.-). Catalysed by beta-1,4-galactosyltransferase 5: b4galt5.
  Biotin <=> Biotinyl-5'-AMP. ATP + Biotin <=> Diphosphate + Biotinyl-5'-AMP (R01074, EC 6.3.4.10, 6.3.4.11, 6.3.4.15, 6.3.4.9). Catalysed by biotin---protein ligase: hlcs (122845331).
  Biotinyl-5'-AMP <=> Holo-[carboxylase]. Biotinyl-5'-AMP + Apo-[carboxylase] <=> AMP + Holo-[carboxylase] (R05145, EC 6.3.4.10, 6.3.4.11, 6.3.4.15, 6.3.4.9). Catalysed by biotin---protein ligase: hlcs.
  HCO3- <=> CO2. HCO3- + H+ <=> CO2 + H2O (R10092, EC 4.2.1.1). Catalysed by carbonic anhydrase: ca7 (122822545), ca14 (122830583), ca6 (122834202), 122834987, ca12 (122835048), ca8 (122841099), car15 (122847185); carbonic anhydrase 2: 122823982, cahz (122840777); carbonic anhydrase 4: 122823584, 122823585, 122823586, 122823587, ca4b (122832344), 122844551, ca4a (122845226).
  Starch <=> alpha-D-Glucose. Starch + H2O <=> D-Glucose + Starch (R01790, EC 3.2.1.3). Catalysed by maltase-glucoamylase: si.
  Starch <=> Dextrin. Starch <=> Dextrin + Maltose (R02112, EC 3.2.1.1). Catalysed by alpha-amylase: 122840849, 122840850.
  Maltodextrin <=> Maltose. Maltodextrin + H2O <=> Maltose (R11262, EC 3.2.1.1). Catalysed by alpha-amylase: 122840849, 122840850.
  Maltose <=> D-Glucose. Maltose + H2O <=> 2 D-Glucose (R00028, EC 3.2.1.20). Catalysed by maltase-glucoamylase: si; lysosomal alpha-glucosidase: gaa, gaa2; neutral alpha-glucosidase C: ganc.
  S-Adenosyl-L-homocysteine <=> S-Adenosyl-L-methionine. S-Adenosyl-L-methionine + Glycine <=> S-Adenosyl-L-homocysteine + Sarcosine (R00367, EC 2.1.1.20). Catalysed by glycine N-methyltransferase: gnmt (122845739).
  6-Pyruvoyltetrahydropterin <=> 6-Lactoyl-5,6,7,8-tetrahydropterin. 6-Lactoyl-5,6,7,8-tetrahydropterin + NADP+ <=> 6-Pyruvoyltetrahydropterin + NADPH + H+ (R04285, EC 1.1.1.184, 1.1.1.21). Catalysed by aldehyde reductase: 122826708; carbonyl reductase 1: cbr1 (122842620).
  6-Lactoyl-5,6,7,8-tetrahydropterin <=> Tetrahydrobiopterin. Tetrahydrobiopterin + NADP+ <=> 6-Lactoyl-5,6,7,8-tetrahydropterin + NADPH + H+ (R01813, EC 1.1.1.153). Catalysed by sepiapterin reductase: spra.
  Tetrahydrobiopterin <=> Dihydrobiopterin. Dihydrobiopterin + NADH + H+ <=> Tetrahydrobiopterin + NAD+ (R01793, EC 1.5.1.34). Catalysed by dihydropteridine reductase: qdpra (122836870).
  7,8-Dihydrobiopterin <=> Sepiapterin. 7,8-Dihydrobiopterin + NADP+ <=> Sepiapterin + NADPH + H+ (R02975, EC 1.1.1.153, 1.1.1.184). Catalysed by sepiapterin reductase: spra; carbonyl reductase 1: cbr1.
  Tetrahydrobiopterin <=> Dihydrobiopterin. Dihydrobiopterin + NADPH + H+ <=> Tetrahydrobiopterin + NADP+ (R01794, EC 1.5.1.34). Catalysed by dihydropteridine reductase: qdpra.
  Tetrahydrobiopterin <=> 4a-Hydroxytetrahydrobiopterin. L-Phenylalanine + Tetrahydrobiopterin + Oxygen <=> L-Tyrosine + 4a-Hydroxytetrahydrobiopterin (R07211, EC 1.14.16.1). Catalysed by phenylalanine-4-hydroxylase: pah.
  4a-Hydroxytetrahydrobiopterin <=> Dihydrobiopterin. 4a-Hydroxytetrahydrobiopterin <=> Dihydrobiopterin + H2O (R04734, EC 4.2.1.96). Catalysed by 4a-hydroxytetrahydrobiopterin dehydratase: pcbd1 (122842271), 122845266.
  Tetrahydrobiopterin <=> 4a-Hydroxytetrahydrobiopterin. L-Tyrosine + Tetrahydrobiopterin + Oxygen <=> 3,4-Dihydroxy-L-phenylalanine + 4a-Hydroxytetrahydrobiopterin (R07212, EC 1.14.16.2). Catalysed by tyrosine 3-monooxygenase: th2, th.
  Tetrahydrobiopterin <=> 4a-Hydroxytetrahydrobiopterin. L-Tryptophan + Tetrahydrobiopterin + Oxygen <=> 5-Hydroxy-L-tryptophan + 4a-Hydroxytetrahydrobiopterin (R07213, EC 1.14.16.4). Catalysed by tryptophan 5-monooxygenase: tph1a, tph2, 122846231.
  Tetrahydrobiopterin <=> 6-(1'-Hydroxy-2'-oxopropyl)-tetrahydropterin. Tetrahydrobiopterin + NADP+ <=> 6-(1'-Hydroxy-2'-oxopropyl)-tetrahydropterin + NADPH + H+ (R11764, EC 1.1.1.21). Catalysed by aldehyde reductase: 122826708.
  6-(1'-Hydroxy-2'-oxopropyl)-tetrahydropterin <=> 6-Pyruvoyltetrahydropterin. 6-(1'-Hydroxy-2'-oxopropyl)-tetrahydropterin + NADP+ <=> 6-Pyruvoyltetrahydropterin + NADPH + H+ (R11763, EC 1.1.1.153). Catalysed by sepiapterin reductase: spra.
  Tetrahydrobiopterin <=> 7,8-Dihydrobiopterin. Tetrahydrobiopterin + NADP+ <=> 7,8-Dihydrobiopterin + NADPH + H+ (R11765, EC 1.5.1.3). Catalysed by dihydrofolate reductase: dhfr, zgc:153031.
  Naringenin <=> Naringenin 7-O-beta-D-glucoside. Naringenin 7-O-beta-D-glucoside + H2O <=> Naringenin + beta-D-Glucose (R13081, EC 3.2.1.21). Catalysed by beta-glucosidase: gba3.
  N-Acetylneuraminate <=> N-Acetyl-D-mannosamine. N-Acetylneuraminate <=> N-Acetyl-D-mannosamine + Pyruvate (R01811, EC 4.1.3.3). Catalysed by N-acetylneuraminate lyase: npl (122838206).
  Tyramine <=> 4-Hydroxyphenylacetaldehyde. Tyramine + H2O + Oxygen <=> 4-Hydroxyphenylacetaldehyde + Ammonia + Hydrogen peroxide (R02382, EC 1.4.3.21, 1.4.3.4). Catalysed by monoamine oxidase: maoa, si:ch211-127i16.2; primary-amine oxidase: aoc2.
  Very-long-chain acyl-CoA <=> Very-long-chain trans-2,3-dehydroacyl-CoA. Very-long-chain acyl-CoA + NADP+ <=> Very-long-chain trans-2,3-dehydroacyl-CoA + NADPH + H+ (R10828, EC 1.3.1.93). Catalysed by very-long-chain enoyl-CoA reductase: tecra (122821457), tecrl2a (122824237), tecrb (122829703).
  1,3-Diaminopropane <=> 3-Aminopropanal. 1,3-Diaminopropane + Oxygen + H2O <=> 3-Aminopropanal + Ammonia + Hydrogen peroxide (R03139, EC 1.4.3.21). Catalysed by primary-amine oxidase: aoc2.
  (S)-4-Hydroxymandelonitrile <=> Dhurrin. Dhurrin + H2O <=> (S)-4-Hydroxymandelonitrile + beta-D-Glucose (R10035, EC 3.2.1.21). Catalysed by beta-glucosidase: gba3.
  Sphinganine <=> Sphinganine 1-phosphate. ATP + Sphinganine <=> ADP + Sphinganine 1-phosphate (R02976, EC 2.7.1.91). Catalysed by sphingosine kinase: 122822302, 122830248, sphk2.
  Sphinganine 1-phosphate <=> Ethanolamine phosphate. Sphinganine 1-phosphate <=> Ethanolamine phosphate + Hexadecanal (R02464, EC 4.1.2.27). Catalysed by sphinganine-1-phosphate aldolase: sgpl1.
  Ethanolamine phosphate <=> Acetaldehyde. Ethanolamine phosphate + H2O <=> Acetaldehyde + Ammonia + Orthophosphate (R00748, EC 4.2.3.2). Catalysed by ethanolamine-phosphate phospho-lyase: etnppl (122820618).
  Sphinganine <=> Dihydroceramide. Dihydroceramide + H2O <=> Fatty acid + Sphinganine (R06518, EC 3.5.1.23). Catalysed by dihydroceramidase: acer3 (122844735); acid ceramidase: asah1b; neutral ceramidase: asah2.
  Sphinganine <=> Sphinganine 1-phosphate. Sphinganine 1-phosphate + H2O <=> Sphinganine + Orthophosphate (R06520, EC 3.1.3.4). Catalysed by phospholipid phosphatase: ppap2d, 122827650, 122829715, plpp2b, plpp3, 122841467, plpp2a, plpp1a; sphingosine-1-phosphate phosphatase 1: 122825836, 122846008; sphingosine-1-phosphate phosphotase 2: sgpp2 (122832568).
  Phytosphingosine <=> Phytoceramide. Phytoceramide + H2O <=> Fatty acid + Phytosphingosine (R06528, EC 3.5.1.23). Catalysed by acid ceramidase: asah1b; neutral ceramidase: asah2.
  N-Acylsphingosine <=> Ceramide 1-phosphate. ATP + N-Acylsphingosine <=> ADP + Ceramide 1-phosphate (R01495, EC 2.7.1.138). Catalysed by ceramide kinase: cerk (122826686), 122835192, zgc:158263 (122837611).
  N-Acylsphingosine <=> Sphingosine. Acyl-CoA + Sphingosine <=> CoA + N-Acylsphingosine (R01496, EC 2.3.1.291, 2.3.1.297, 2.3.1.298, 2.3.1.299). Catalysed by sphingoid base N-stearoyltransferase: cers1; sphingoid base N-palmitoyltransferase: 122828957, cers5, cers6; very-long-chain ceramide synthase: 122830574, 122838636, 122841115, cers2a; very-long-chain ceramide synthase / ultra-long-chain ceramide synthase: cers3b, cers3a.
  Sphingosine <=> Psychosine. UDP-alpha-D-galactose + Sphingosine <=> UDP + Psychosine (R01928, EC 2.4.1.47). Catalysed by ceramide galactosyltransferase: ugt8.
  Sphingosine <=> Sphingosine 1-phosphate. Sphingosine 1-phosphate + H2O <=> Sphingosine + Orthophosphate (R06521, EC 3.1.3.4). Catalysed by phospholipid phosphatase: ppap2d, 122827650, 122829715, plpp2b, plpp3, 122841467, plpp2a, plpp1a; sphingosine-1-phosphate phosphatase 1: 122825836, 122846008; sphingosine-1-phosphate phosphotase 2: sgpp2.
  Sphingosine <=> Psychosine. Psychosine + H2O <=> D-Galactose + Sphingosine (R13179, EC 3.2.1.46). Catalysed by galactosylceramidase: galcb (122846419).
  N-Acylsphingosine <=> Glucosylceramide. Glucosylceramide + H2O <=> D-Glucose + N-Acylsphingosine (R01498, EC 3.2.1.45). Catalysed by glucosylceramidase: gba1 (122830964); non-lysosomal glucosylceramidase: gba2 (122820358).
  N-Acylsphingosine <=> Sphingomyelin. Sphingomyelin + H2O <=> N-Acylsphingosine + Choline phosphate (R02541, EC 3.1.4.12). Catalysed by sphingomyelin phosphodiesterase: smpd1 (122845251); sphingomyelin phosphodiesterase 2: smpd2b (122833483); sphingomyelin phosphodiesterase 3: smpd5 (122831449), smpd3 (122835627); sphingomyelin phosphodiesterase 4: smpd4 (122834033); ectonucleotide pyrophosphatase/phosphodiesterase family member 7: 122822571, zgc:153896 (122830618).
  N-Acylsphingosine <=> Galactosylceramide. Galactosylceramide + H2O <=> D-Galactose + N-Acylsphingosine (R03617, EC 3.2.1.46). Catalysed by galactosylceramidase: galcb.
  Galactosylceramide <=> GM4. Galactosylceramide + N-Acetylneuraminate <=> GM4 + H2O (R04018, EC 3.2.1.18). Catalysed by sialidase-1: neu1 (122843394); sialidase-2/3/4: 122819287, 122819683, 122819684, 122819686, 122819692, 122819693, 122819694, 122829800, neu4 (122832520), 122845076.
  Galactosylceramide <=> Sulfatide. Sulfatide + H2O <=> Galactosylceramide + Sulfate (R04856, EC 3.1.6.8). Catalysed by arylsulfatase A: arsa (122835277).
  N-Acylsphingosine <=> Ceramide 1-phosphate. Ceramide 1-phosphate + H2O <=> N-Acylsphingosine + Orthophosphate (R06522, EC 3.1.3.4). Catalysed by phospholipid phosphatase: ppap2d, 122827650, 122829715, plpp2b, plpp3, 122841467, plpp2a, plpp1a; sphingosine-1-phosphate phosphatase 1: 122825836, 122846008; sphingosine-1-phosphate phosphotase 2: sgpp2.
  N-Acylsphingosine <=> Sphingomyelin. N-Acylsphingosine + Phosphatidylcholine <=> Sphingomyelin + 1,2-Diacyl-sn-glycerol (R08969, EC 2.7.8.27). Catalysed by sphingomyelin synthase / ceramide phosphoethanolamine synthase / phosphatidylethanolamine phospholipase C: sgms2b (122820822), sgms2a (122829087), 122842978.
  S-(Hydroxymethyl)glutathione <=> S-Formylglutathione. S-(Hydroxymethyl)glutathione + NAD+ <=> S-Formylglutathione + NADH + H+ (R06983, EC 1.1.1.284). Catalysed by S-(hydroxymethyl)glutathione dehydrogenase / alcohol dehydrogenase: 122836534, 122836535, 122846667, 122846668, 122846671.
